blankName (saracardoso/Metabolic_Models): Transport reactions (part 2 of 21)
Organism: Homo sapiens
4034 reactions and 586 genes.

167. Isovalerylglycine Transport, Extracellular
   chloride [cytosol] + 3 Na+ [cytosol] + isovalerylglycine [cytosol] <-> chloride [extracellular] + 3 Na+ [extracellular] + isovalerylglycine [extracellular]
   Genes: SLC6A5
   Evidence: PMID 20649585, 12719981

168. MAR06058
   chloride [extracellular] -> chloride [cytosol]
   Genes: SLC26A7 or SLC26A9
   Evidence: PMID 12811560 Closed in the default model.

169. CLCFTRtm
   chloride [cytosol] -> chloride [mitochondria] Closed in the default model.

170. Chloride Hydroxide Mitochondrial Transport
   hydroxide [cytosol] + chloride [mitochondria] -> chloride [cytosol] + hydroxide [mitochondria] Closed in the default model.

171. MAR08747
   2 hydroxide [mitochondria] + thiamin-PP [cytosol] -> 2 hydroxide [cytosol] + thiamin-PP [mitochondria] Closed in the default model.

172. MAR06533
   2 chloride [extracellular] + hydroxide [cytosol] -> 2 chloride [cytosol] + hydroxide [extracellular]
   Genes: SLC26A6 Closed in the default model.

173. MAR07682
   5-formyl-THF [cytosol] + hydroxide [extracellular] <-> 5-formyl-THF [extracellular] + hydroxide [cytosol]
   Genes: SLC19A1
   Evidence: PMID 9602167

174. 5-Formyltetrahydrofolate Transport via Anion Exchange
   5-formyl-THF [extracellular] + H2O [cytosol] -> 5-formyl-THF [cytosol] + H2O [extracellular]
   Genes: SLC19A1
   Evidence: PMID 11375437, 14770311 Closed in the default model.

175. MAR07686
   hydroxide [cytosol] + thiamin-P [extracellular] -> hydroxide [extracellular] + thiamin-P [cytosol]
   Genes: SLC19A1
   Evidence: PMID 9602167 Closed in the default model.

176. MAR07683
   5-methyl-THF [cytosol] + hydroxide [extracellular] -> 5-methyl-THF [extracellular] + hydroxide [cytosol]
   Genes: SLC19A1
   Evidence: PMID 9602167 Closed in the default model.

177. 5-Methyltetrahydrofolate Transport via Anion Exchange
   5-methyl-THF [extracellular] + H2O [cytosol] <-> 5-methyl-THF [cytosol] + H2O [extracellular]
   Genes: SLC19A1
   Evidence: PMID 11375437, 14770311

178. MAR03916
   5-methyl-THF [cytosol] -> 5-methyl-THF [extracellular]
   Genes: FOLR1 or FOLR3 Closed in the default model.

179. MAR08745
   hydroxide [cytosol] + thiamin-P [mitochondria] -> hydroxide [mitochondria] + thiamin-P [cytosol] Closed in the default model.

180. Thiamine Monophosphate Transport, Mitochondrial
   H2O [mitochondria] + thiamin-P [cytosol] -> H2O [cytosol] + thiamin-P [mitochondria]
   Evidence: PMID 12014993, 9755848 Closed in the default model.

181. Hydroxyprogesterone Transport, Antiport
   20alpha-hydroxy-4-pregnen-3-one [extracellular] + hydroxide [cytosol] -> 20alpha-hydroxy-4-pregnen-3-one [cytosol] + hydroxide [extracellular]
   Genes: SLC19A1
   Evidence: PMID 17687501 Closed in the default model.

182. MAR07977
   20alpha-hydroxy-4-pregnen-3-one [cytosol] <-> 20alpha-hydroxy-4-pregnen-3-one [extracellular]

183. Hydroxyprogesterone Transport, Active
   20alpha-hydroxy-4-pregnen-3-one [extracellular] + ATP [cytosol] + H2O [cytosol] + Na+ [extracellular] -> 20alpha-hydroxy-4-pregnen-3-one [cytosol] + ADP [cytosol] + H+ [cytosol] + Na+ [cytosol] + Pi [cytosol]
   Evidence: PMID 14980004 Closed in the default model.

184. MAR07684
   folate [cytosol] + hydroxide [extracellular] -> folate [extracellular] + hydroxide [cytosol]
   Genes: SLC19A1
   Evidence: PMID 9602167 Closed in the default model.

185. MAR05007
   folate [extracellular] -> folate [cytosol]
   Genes: FOLR1 or FOLR3 or FOLR2
   Evidence: PMID 14739191, 14977409, 14998787, 16109384, 16171773, 16750224 Closed in the default model.

186. MAR05006
   folate [cytosol] -> folate [mitochondria]
   Evidence: PMID 14739191, 14977409, 14998787, 16109384, 16171773, 16750224

187. Folate Transport via Anion Antiport, EC 3.1.3.11
   folate [extracellular] + H2O [cytosol] <-> folate [cytosol] + H2O [extracellular]
   Genes: SLC19A1
   Evidence: PMID 11375437, 14770311

188. Folate Transport by ABCa11
   ATP [cytosol] + folate [cytosol] + H2O [cytosol] -> ADP [cytosol] + folate [extracellular] + H+ [cytosol] + Pi [cytosol]
   Genes: ABCB4 or ABCC2 or ABCC1 or ABCC5 or ABCG2 or ABCC11 or ABCC4 Closed in the default model.

189. Transport of Folate
   folate [extracellular] + H+ [extracellular] -> folate [cytosol] + H+ [cytosol]
   Genes: SLC46A1
   Evidence: PMID 19762432 Closed in the default model.

190. Folate Transport by Oat1
   AKG [cytosol] + folate [extracellular] + Na+ [extracellular] -> AKG [extracellular] + folate [cytosol] + Na+ [cytosol]
   Genes: SLC22A6 Closed in the default model.

191. Transport of Glutarate, Extracellular, Antiport
   AKG [extracellular] + Glutarate [cytosol] -> AKG [cytosol] + Glutarate [extracellular]
   Genes: SLC22A8 Closed in the default model.

192. Transport by Oat1/Oat3 into Extracellular Space
   AKG [cytosol] + 5-hydroxytryptophol [extracellular] <-> 5-hydroxytryptophol [cytosol] + AKG [extracellular]
   Genes: SLC22A8 or SLC22A6
   Evidence: PMID 14737013

193. Folate Transport by Oats
   folate [extracellular] + sulfate [cytosol] -> folate [cytosol] + sulfate [extracellular]
   Genes: SLC22A7 or SLC22A8 or SLC22A11 Closed in the default model.

194. MAR04946
   2 HCO3- [cytosol] + sulfate [extracellular] -> 2 HCO3- [extracellular] + sulfate [cytosol]
   Genes: SLC26A3 or SLC26A8 or SLC26A1 or SLC26A7 or SLC26A2 or SLC26A9 or SLC26A11
   Evidence: PMID 12759755 Closed in the default model.

195. Transport of Phosphoenolpyruvate, EC 1.5.1.2
   HCO3- [extracellular] + PEP [cytosol] <-> HCO3- [cytosol] + PEP [extracellular]

196. MAR01900
   HCO3- [cytosol] + noradrenaline [extracellular] + S-glutathionyl-ethacrynic acid [cytosol] -> HCO3- [extracellular] + noradrenaline [cytosol] + S-glutathionyl-ethacrynic acid [extracellular]
   Genes: SLC7A9 or SLCO1A2 or SLCO1B3
   Evidence: PMID 14579113 Closed in the default model.

197. Transport of Deoxycholate, Antiport with Bicarbonate
   3alpha,12alpha-dihydroxy-5beta-cholanate [cytosol] + HCO3- [extracellular] <-> HCO3- [cytosol] + 3alpha,12alpha-dihydroxy-5beta-cholanate [extracellular]
   Evidence: PMID 9334206

198. MAR01901
   glutathionyl-leukotriene C4 [cytosol] + HCO3- [cytosol] + serotonin [extracellular] -> glutathionyl-leukotriene C4 [extracellular] + HCO3- [extracellular] + serotonin [cytosol]
   Genes: SLC7A9 or SLCO1A2 or SLCO1B3
   Evidence: PMID 14579113 Closed in the default model.

199. Transport of Taurodeoxycholate, Antiport with Bicarbonate
   HCO3- [extracellular] + taurodeoxycholate [cytosol] <-> HCO3- [cytosol] + taurodeoxycholate [extracellular]
   Evidence: PMID 9334206

200. MAR01902
   HCO3- [cytosol] + serotonin [extracellular] + S-glutathionyl-2-4-dinitrobenzene [cytosol] -> HCO3- [extracellular] + serotonin [cytosol] + S-glutathionyl-2-4-dinitrobenzene [extracellular]
   Genes: SLC7A9 or SLCO1A2 or SLCO1B3
   Evidence: PMID 14579113 Closed in the default model.

201. Transport of 5Beta-Cholestane-3Alpha, 7Alpha, 12Alpha, 24S, 25-Pentol, Atiport with Bicarbonate
   HCO3- [extracellular] + 5beta-cholestane-3alpha,7alpha,12alpha,24s,25-pentol [cytosol] -> HCO3- [cytosol] + 5beta-cholestane-3alpha,7alpha,12alpha,24s,25-pentol [extracellular]
   Evidence: PMID 9334206 Closed in the default model.

202. MAR01903
   HCO3- [cytosol] + serotonin [extracellular] + S-glutathionyl-ethacrynic acid [cytosol] -> HCO3- [extracellular] + serotonin [cytosol] + S-glutathionyl-ethacrynic acid [extracellular]
   Genes: SLC7A9 or SLCO1A2 or SLCO1B3
   Evidence: PMID 14579113 Closed in the default model.

203. Malonate Transport, Antiport with Bicarbonate
   HCO3- [extracellular] + malonate [cytosol] -> HCO3- [cytosol] + malonate [extracellular]
   Evidence: PMID 3627105 Closed in the default model.

204. MAR01904
   acetylcholine [extracellular] + glutathionyl-leukotriene C4 [cytosol] + HCO3- [cytosol] -> acetylcholine [cytosol] + glutathionyl-leukotriene C4 [extracellular] + HCO3- [extracellular]
   Genes: SLC7A9 or SLCO1A2 or SLCO1B3
   Evidence: PMID 14579113 Closed in the default model.

205. MAR06245
   acetylcholine [cytosol] -> acetylcholine [extracellular]
   Genes: SLC22A2 or SLC22A3 or SLC22A1
   Evidence: PMID 12883891 Closed in the default model.

206. MAR01905
   acetylcholine [extracellular] + HCO3- [cytosol] + S-glutathionyl-2-4-dinitrobenzene [cytosol] -> acetylcholine [cytosol] + HCO3- [extracellular] + S-glutathionyl-2-4-dinitrobenzene [extracellular]
   Genes: SLC7A9 or SLCO1A2 or SLCO1B3
   Evidence: PMID 14579113 Closed in the default model.

207. MAR07681
   3 acetylcholine [cytosol] + 2 ATP [cytosol] + 2 H2O [cytosol] -> 3 acetylcholine [extracellular] + 2 ADP [cytosol] + 2 H+ [cytosol] + 2 Pi [cytosol]
   Genes: SLC18A3 Closed in the default model.

208. MAR01906
   acetylcholine [extracellular] + HCO3- [cytosol] + S-glutathionyl-ethacrynic acid [cytosol] -> acetylcholine [cytosol] + HCO3- [extracellular] + S-glutathionyl-ethacrynic acid [extracellular]
   Genes: SLC7A9 or SLCO1A2 or SLCO1B3
   Evidence: PMID 14579113 Closed in the default model.

209. MAR08363
   acetylcholine [cytosol] -> acetylcholine [nucleus] Closed in the default model.

210. Acetylcholine Secretion via Secretory Vesicle (ATP Driven)
   acetylcholine [cytosol] + ATP [cytosol] + H2O [cytosol] -> acetylcholine [extracellular] + ADP [cytosol] + H+ [cytosol] + Pi [cytosol]
   Genes: SLC18A3
   Evidence: PMID 12827358, 15383652 Closed in the default model.

211. MAR06216
   acetylcholine [extracellular] + GSH [cytosol] + HCO3- [cytosol] -> acetylcholine [cytosol] + GSH [extracellular] + HCO3- [extracellular]
   Genes: SLCO1A2 and SLCO1B3
   Evidence: PMID 14579113 Closed in the default model.

212. Ursodeoxycholic acid 3-sulfate transport via bicarbonate countertransport
   HCO3- [cytosol] + Ursodeoxycholic acid 3-sulfate [extracellular] <-> HCO3- [extracellular] + Ursodeoxycholic acid 3-sulfate [cytosol]
   Genes: SLCO1B3 or SLCO1B1
   Evidence: PMID 19131563

213. Ursodeoxycholic acid 3-sulfate ABC bile acid transporter
   ATP [cytosol] + H2O [cytosol] + Ursodeoxycholic acid 3-sulfate [cytosol] -> ADP [cytosol] + H+ [cytosol] + Pi [cytosol] + Ursodeoxycholic acid 3-sulfate [extracellular]
   Genes: ABCC2 or ABCC3 or ABCG2 or ABCC4
   Evidence: PMID 19131563, 25210150 Closed in the default model.

214. MAR01907
   dopamine [extracellular] + glutathionyl-leukotriene C4 [cytosol] + HCO3- [cytosol] -> dopamine [cytosol] + glutathionyl-leukotriene C4 [extracellular] + HCO3- [extracellular]
   Genes: SLC7A9 or SLCO1A2 or SLCO1B3
   Evidence: PMID 14579113 Closed in the default model.

215. MAR06732
   dopamine [cytosol] <-> dopamine [extracellular]
   Genes: SLC22A2 or SLC22A3 or SLC29A4 or SLC22A1
   Evidence: PMID 12883891

216. MAR01908
   dopamine [extracellular] + HCO3- [cytosol] + S-glutathionyl-2-4-dinitrobenzene [cytosol] -> dopamine [cytosol] + HCO3- [extracellular] + S-glutathionyl-2-4-dinitrobenzene [extracellular]
   Genes: SLC7A9 or SLCO1A2 or SLCO1B3
   Evidence: PMID 14579113 Closed in the default model.

217. MAR07636
   2 ATP [cytosol] + 3 dopamine [cytosol] + 2 H2O [cytosol] -> 2 ADP [cytosol] + 3 dopamine [extracellular] + 2 H+ [cytosol] + 2 Pi [cytosol]
   Genes: SLC18A1 or SLC18A2 Closed in the default model.

218. MAR01909
   dopamine [extracellular] + HCO3- [cytosol] + S-glutathionyl-ethacrynic acid [cytosol] -> dopamine [cytosol] + HCO3- [extracellular] + S-glutathionyl-ethacrynic acid [extracellular]
   Genes: SLC7A9 or SLCO1A2 or SLCO1B3
   Evidence: PMID 14579113 Closed in the default model.

219. Secretion of Dopamine via Secretory Vesicle (ATP Driven), EC 2.1.1.6
   ATP [cytosol] + dopamine [cytosol] + H2O [cytosol] -> ADP [cytosol] + dopamine [extracellular] + H+ [cytosol] + Pi [cytosol]
   Genes: SLC18A1 or SLC18A2
   Evidence: PMID 12827358, 15383652 Closed in the default model.

220. MAR06217
   dopamine [extracellular] + GSH [cytosol] + HCO3- [cytosol] -> dopamine [cytosol] + GSH [extracellular] + HCO3- [extracellular]
   Genes: SLCO1A2 and SLCO1B3
   Evidence: PMID 14579113 Closed in the default model.

221. MAR06733
   dopamine [extracellular] + 2 Na+ [extracellular] -> dopamine [cytosol] + 2 Na+ [cytosol]
   Genes: SLC6A2 or SLC6A3 Closed in the default model.

222. MAR09614
   dopamine [extracellular] + Na+ [extracellular] -> dopamine [cytosol] + Na+ [cytosol]
   Genes: SLC6A3 Closed in the default model.

223. Dopa Transport by Ent4
   dopamine [extracellular] + H+ [extracellular] -> dopamine [cytosol] + H+ [cytosol]
   Genes: SLC29A4 Closed in the default model.

224. MAR04433
   glutathionyl-leukotriene C4 [cytosol] + HCO3- [cytosol] + histamine [extracellular] -> glutathionyl-leukotriene C4 [extracellular] + HCO3- [extracellular] + histamine [cytosol]
   Genes: SLCO1A2 and SLCO1B3
   Evidence: PMID 14579113 Closed in the default model.

225. MAR04999
   histamine [cytosol] <-> histamine [extracellular]
   Genes: SLC22A2 or SLC22A3 or SLC22A1
   Evidence: PMID 12883891

226. MAR04434
   HCO3- [cytosol] + histamine [extracellular] + S-glutathionyl-2-4-dinitrobenzene [cytosol] -> HCO3- [extracellular] + histamine [cytosol] + S-glutathionyl-2-4-dinitrobenzene [extracellular]
   Genes: SLCO1A2 and SLCO1B3
   Evidence: PMID 14579113 Closed in the default model.

227. MAR07633
   2 ATP [cytosol] + 2 H2O [cytosol] + 3 histamine [cytosol] -> 2 ADP [cytosol] + 2 H+ [cytosol] + 3 histamine [extracellular] + 2 Pi [cytosol]
   Genes: SLC18A1 or SLC18A2 Closed in the default model.

228. MAR04435
   HCO3- [cytosol] + histamine [extracellular] + S-glutathionyl-ethacrynic acid [cytosol] -> HCO3- [extracellular] + histamine [cytosol] + S-glutathionyl-ethacrynic acid [extracellular]
   Genes: SLCO1A2 and SLCO1B3
   Evidence: PMID 14579113 Closed in the default model.

229. Histamine Secretion via Secretory Vesicle (ATP Driven), EC 2.7.1.1
   ATP [cytosol] + H2O [cytosol] + histamine [cytosol] -> ADP [cytosol] + H+ [cytosol] + histamine [extracellular] + Pi [cytosol]
   Genes: SLC18A1 or SLC18A2
   Evidence: PMID 12827358, 15383652 Closed in the default model.

230. MAR04436
   GSH [cytosol] + HCO3- [cytosol] + histamine [extracellular] -> GSH [extracellular] + HCO3- [extracellular] + histamine [cytosol]
   Genes: SLCO1A2 and SLCO1B3
   Evidence: PMID 14579113 Closed in the default model.

231. S-Adenosyl-L-Methionine:Histamine N-Tele-Methyltransferase, Extracellular
   histamine + SAM -> H+ + SAH + N-methylhistamine  (extracellular)
   Genes: HNMT
   Evidence: PMID 12358773

232. Facilitated Diffusion Through Uniport Oct1 into Extracellular Space, EC 3.6.3.44
   N-methylhistamine [cytosol] <-> N-methylhistamine [extracellular]
   Genes: SLC22A3
   Evidence: PMID 12883891, 16648665

233. MAR05432
   HCO3- [cytosol] + Na+ [cytosol] -> HCO3- [extracellular] + Na+ [extracellular]
   Genes: SLC4A7

234. MAR05448
   HCO3- [cytosol] + 2 Na+ [cytosol] -> HCO3- [extracellular] + 2 Na+ [extracellular]
   Genes: SLC4A4 or SLC4A5
   Evidence: PMID 14722772 Closed in the default model.

235. MAR06060
   GSH [cytosol] + HCO3- [cytosol] + lithocholate [extracellular] -> GSH [extracellular] + HCO3- [extracellular] + lithocholate [cytosol]
   Genes: SLCO1A2 and SLCO1B3
   Evidence: PMID 11076394, 11076396, 14579113 Closed in the default model.

236. Transport of Lithocholate, Active Transport, EC 6.3.2.11
   ATP [cytosol] + H2O [cytosol] + lithocholate [cytosol] -> ADP [cytosol] + H+ [cytosol] + lithocholate [extracellular] + Pi [cytosol]
   Genes: ABCB11 or ABCC3 or ABCC11
   Evidence: PMID 19498215 Closed in the default model.

237. MAR06068
   glutathionyl-leukotriene C4 [cytosol] + HCO3- [cytosol] + lithocholate [extracellular] -> glutathionyl-leukotriene C4 [extracellular] + HCO3- [extracellular] + lithocholate [cytosol]
   Genes: SLCO1A2 and SLCO1B3
   Evidence: PMID 11076394, 11076396, 14579113 Closed in the default model.

238. Transport of Lithocholate, Sodium Symport
   lithocholate [cytosol] + Na+ [cytosol] <-> lithocholate [extracellular] + Na+ [extracellular]
   Genes: SLC10A1
   Evidence: PMID 19498215

239. MAR06069
   HCO3- [cytosol] + lithocholate [extracellular] + S-glutathionyl-2-4-dinitrobenzene [cytosol] -> HCO3- [extracellular] + lithocholate [cytosol] + S-glutathionyl-2-4-dinitrobenzene [extracellular]
   Genes: SLCO1A2 and SLCO1B3
   Evidence: PMID 11076394, 11076396, 14579113 Closed in the default model.

240. MAR06070
   HCO3- [cytosol] + lithocholate [extracellular] + S-glutathionyl-ethacrynic acid [cytosol] -> HCO3- [extracellular] + lithocholate [cytosol] + S-glutathionyl-ethacrynic acid [extracellular]
   Genes: SLCO1A2 and SLCO1B3
   Evidence: PMID 11076394, 11076396, 14579113 Closed in the default model.

241. MAR06061
   GSH [cytosol] + HCO3- [cytosol] + taurolithocholate [extracellular] -> GSH [extracellular] + HCO3- [extracellular] + taurolithocholate [cytosol]
   Genes: SLCO1A2 and SLCO1B3
   Evidence: PMID 11076394, 11076396, 14579113 Closed in the default model.

242. Transprot of Taurolithocholate, Peroxisomal
   taurolithocholate [cytosol] -> taurolithocholate [peroxisome] Closed in the default model.

243. MAR06062
   glycolithocholate [extracellular] + GSH [cytosol] + HCO3- [cytosol] -> glycolithocholate [cytosol] + GSH [extracellular] + HCO3- [extracellular]
   Genes: SLCO1A2 and SLCO1B3
   Evidence: PMID 11076394, 11076396, 14579113 Closed in the default model.

244. MAR06065
   glycoursodeoxycholate [extracellular] + GSH [cytosol] + HCO3- [cytosol] -> glycoursodeoxycholate [cytosol] + GSH [extracellular] + HCO3- [extracellular]
   Genes: SLCO1A2 and SLCO1B3
   Evidence: PMID 11076394, 11076396, 14579113 Closed in the default model.

245. MAR06066
   GSH [cytosol] + HCO3- [cytosol] + sulfoglycolithocholate [extracellular] -> GSH [extracellular] + HCO3- [extracellular] + sulfoglycolithocholate [cytosol]
   Genes: SLCO1A2 and SLCO1B3
   Evidence: PMID 11076394, 11076396, 14579113 Closed in the default model.

246. MAR06067
   GSH [cytosol] + HCO3- [cytosol] + sulfotaurolithocholate [extracellular] -> GSH [extracellular] + HCO3- [extracellular] + sulfotaurolithocholate [cytosol]
   Genes: SLCO1A2 and SLCO1B3
   Evidence: PMID 11076394, 11076396, 14579113 Closed in the default model.

247. MAR06392
   ATP [cytosol] + H2O [cytosol] + sulfotaurolithocholate [cytosol] -> ADP [cytosol] + H+ [cytosol] + Pi [cytosol] + sulfotaurolithocholate [extracellular]
   Genes: ABCC1
   Evidence: PMID 17404808

248. MAR06089
   glutathionyl-leukotriene C4 [cytosol] + HCO3- [cytosol] + sulfotaurolithocholate [extracellular] -> glutathionyl-leukotriene C4 [extracellular] + HCO3- [extracellular] + sulfotaurolithocholate [cytosol]
   Genes: SLCO1A2 and SLCO1B3
   Evidence: PMID 11076394, 11076396, 14579113 Closed in the default model.

249. MAR06090
   HCO3- [cytosol] + S-glutathionyl-2-4-dinitrobenzene [cytosol] + sulfotaurolithocholate [extracellular] -> HCO3- [extracellular] + S-glutathionyl-2-4-dinitrobenzene [extracellular] + sulfotaurolithocholate [cytosol]
   Genes: SLCO1A2 and SLCO1B3
   Evidence: PMID 11076394, 11076396, 14579113 Closed in the default model.

250. MAR06091
   HCO3- [cytosol] + S-glutathionyl-ethacrynic acid [cytosol] + sulfotaurolithocholate [extracellular] -> HCO3- [extracellular] + S-glutathionyl-ethacrynic acid [extracellular] + sulfotaurolithocholate [cytosol]
   Genes: SLCO1A2 and SLCO1B3
   Evidence: PMID 11076394, 11076396, 14579113 Closed in the default model.

251. MAR09621
   Na+ [extracellular] + sulfotaurolithocholate [extracellular] -> Na+ [cytosol] + sulfotaurolithocholate [cytosol]
   Genes: SLC10A6

252. MAR06072
   HCO3- [cytosol] + S-glutathionyl-2-4-dinitrobenzene [cytosol] + taurolithocholate [extracellular] -> HCO3- [extracellular] + S-glutathionyl-2-4-dinitrobenzene [extracellular] + taurolithocholate [cytosol]
   Genes: SLCO1A2 and SLCO1B3
   Evidence: PMID 11076394, 11076396, 14579113 Closed in the default model.

253. MAR06073
   HCO3- [cytosol] + S-glutathionyl-ethacrynic acid [cytosol] + taurolithocholate [extracellular] -> HCO3- [extracellular] + S-glutathionyl-ethacrynic acid [extracellular] + taurolithocholate [cytosol]
   Genes: SLCO1A2 and SLCO1B3
   Evidence: PMID 11076394, 11076396, 14579113 Closed in the default model.

254. MAR06075
   glycolithocholate [extracellular] + HCO3- [cytosol] + S-glutathionyl-2-4-dinitrobenzene [cytosol] -> glycolithocholate [cytosol] + HCO3- [extracellular] + S-glutathionyl-2-4-dinitrobenzene [extracellular]
   Genes: SLCO1A2 and SLCO1B3
   Evidence: PMID 11076394, 11076396, 14579113 Closed in the default model.

255. MAR06076
   glycolithocholate [extracellular] + HCO3- [cytosol] + S-glutathionyl-ethacrynic acid [cytosol] -> glycolithocholate [cytosol] + HCO3- [extracellular] + S-glutathionyl-ethacrynic acid [extracellular]
   Genes: SLCO1A2 and SLCO1B3
   Evidence: PMID 11076394, 11076396, 14579113 Closed in the default model.

256. MAR06077
   glutathionyl-leukotriene C4 [cytosol] + HCO3- [cytosol] + ursodeoxycholate [extracellular] -> glutathionyl-leukotriene C4 [extracellular] + HCO3- [extracellular] + ursodeoxycholate [cytosol]
   Genes: SLCO1A2 and SLCO1B3
   Evidence: PMID 11076394, 11076396, 14579113 Closed in the default model.

257. Transport of Bile Acid, Ursodeoxycholate, Active Transport
   ATP [cytosol] + H2O [cytosol] + ursodeoxycholate [cytosol] -> ADP [cytosol] + H+ [cytosol] + Pi [cytosol] + ursodeoxycholate [extracellular]
   Genes: ABCC2 or ABCB11 or ABCC3 or ABCC4
   Evidence: PMID 19498215 Closed in the default model.

258. MAR06078
   HCO3- [cytosol] + S-glutathionyl-2-4-dinitrobenzene [cytosol] + ursodeoxycholate [extracellular] -> HCO3- [extracellular] + S-glutathionyl-2-4-dinitrobenzene [extracellular] + ursodeoxycholate [cytosol]
   Genes: SLCO1A2 and SLCO1B3
   Evidence: PMID 11076394, 11076396, 14579113 Closed in the default model.

259. MAR06079
   HCO3- [cytosol] + S-glutathionyl-ethacrynic acid [cytosol] + ursodeoxycholate [extracellular] -> HCO3- [extracellular] + S-glutathionyl-ethacrynic acid [extracellular] + ursodeoxycholate [cytosol]
   Genes: SLCO1A2 and SLCO1B3
   Evidence: PMID 11076394, 11076396, 14579113 Closed in the default model.

260. Ursodeoxycholic acid transport via bicarbonate countertransport
   HCO3- [cytosol] + ursodeoxycholate [extracellular] -> HCO3- [extracellular] + ursodeoxycholate [cytosol]
   Genes: SLCO1B3 or SLCO1B1 or SLC51A or SLC51B
   Evidence: PMID 25210150, 26579438 Closed in the default model.

261. Ursodeoxycholic acid transport via sodium cotransport
   2 Na+ [extracellular] + ursodeoxycholate [extracellular] -> 2 Na+ [cytosol] + ursodeoxycholate [cytosol]
   Genes: SLC10A1 or SLC10A2
   Evidence: PMID 25210150, 26579438 Closed in the default model.

262. MAR06080
   glutathionyl-leukotriene C4 [cytosol] + HCO3- [cytosol] + tauroursodeoxycholate [extracellular] -> glutathionyl-leukotriene C4 [extracellular] + HCO3- [extracellular] + tauroursodeoxycholate [cytosol]
   Genes: SLCO1A2 and SLCO1B3
   Evidence: PMID 11076394, 11076396, 14579113 Closed in the default model.

263. MAR06081
   HCO3- [cytosol] + S-glutathionyl-2-4-dinitrobenzene [cytosol] + tauroursodeoxycholate [extracellular] -> HCO3- [extracellular] + S-glutathionyl-2-4-dinitrobenzene [extracellular] + tauroursodeoxycholate [cytosol]
   Genes: SLCO1A2 and SLCO1B3
   Evidence: PMID 11076394, 11076396, 14579113 Closed in the default model.

264. MAR06082
   HCO3- [cytosol] + S-glutathionyl-ethacrynic acid [cytosol] + tauroursodeoxycholate [extracellular] -> HCO3- [extracellular] + S-glutathionyl-ethacrynic acid [extracellular] + tauroursodeoxycholate [cytosol]
   Genes: SLCO1A2 and SLCO1B3
   Evidence: PMID 11076394, 11076396, 14579113 Closed in the default model.

265. MAR06084
   glycoursodeoxycholate [extracellular] + HCO3- [cytosol] + S-glutathionyl-2-4-dinitrobenzene [cytosol] -> glycoursodeoxycholate [cytosol] + HCO3- [extracellular] + S-glutathionyl-2-4-dinitrobenzene [extracellular]
   Genes: SLCO1A2 and SLCO1B3
   Evidence: PMID 11076394, 11076396, 14579113 Closed in the default model.

266. MAR06085
   glycoursodeoxycholate [extracellular] + HCO3- [cytosol] + S-glutathionyl-ethacrynic acid [cytosol] -> glycoursodeoxycholate [cytosol] + HCO3- [extracellular] + S-glutathionyl-ethacrynic acid [extracellular]
   Genes: SLCO1A2 and SLCO1B3
   Evidence: PMID 11076394, 11076396, 14579113 Closed in the default model.

267. MAR06087
   HCO3- [cytosol] + S-glutathionyl-2-4-dinitrobenzene [cytosol] + sulfoglycolithocholate [extracellular] -> HCO3- [extracellular] + S-glutathionyl-2-4-dinitrobenzene [extracellular] + sulfoglycolithocholate [cytosol]
   Genes: SLCO1A2 and SLCO1B3
   Evidence: PMID 11076394, 11076396, 14579113 Closed in the default model.

268. MAR06088
   HCO3- [cytosol] + S-glutathionyl-ethacrynic acid [cytosol] + sulfoglycolithocholate [extracellular] -> HCO3- [extracellular] + S-glutathionyl-ethacrynic acid [extracellular] + sulfoglycolithocholate [cytosol]
   Genes: SLCO1A2 and SLCO1B3
   Evidence: PMID 11076394, 11076396, 14579113 Closed in the default model.

269. MAR06093
   HCO3- [cytosol] + S-glutathionyl-2-4-dinitrobenzene [cytosol] + sulfochenodeoxycholate [extracellular] -> HCO3- [extracellular] + S-glutathionyl-2-4-dinitrobenzene [extracellular] + sulfochenodeoxycholate [cytosol]
   Genes: SLCO1A2 and SLCO1B3
   Evidence: PMID 11076394, 11076396, 14579113 Closed in the default model.

270. Transport of Bile Acid, Sulfochenodeoxycholate, Active Transport
   ATP [cytosol] + H2O [cytosol] + sulfochenodeoxycholate [cytosol] -> ADP [cytosol] + H+ [cytosol] + Pi [cytosol] + sulfochenodeoxycholate [extracellular]
   Genes: ABCC2 or ABCC3 or ABCG2 or ABCC4
   Evidence: PMID 19498215 Closed in the default model.

271. MAR05439
   2 Na+ [extracellular] + sulfochenodeoxycholate [extracellular] -> 2 Na+ [cytosol] + sulfochenodeoxycholate [cytosol]
   Genes: SLC10A1 or SLC10A2
   Evidence: PMID 11076396, 11819755, 17404808, 6384004 Closed in the default model.

272. MAR06094
   HCO3- [cytosol] + S-glutathionyl-ethacrynic acid [cytosol] + sulfochenodeoxycholate [extracellular] -> HCO3- [extracellular] + S-glutathionyl-ethacrynic acid [extracellular] + sulfochenodeoxycholate [cytosol]
   Genes: SLCO1A2 and SLCO1B3
   Evidence: PMID 11076394, 11076396, 14579113 Closed in the default model.

273. Chenodeoxycholic acid 3-sulfate transport via bicarbonate countertransport
   HCO3- [cytosol] + sulfochenodeoxycholate [extracellular] -> HCO3- [extracellular] + sulfochenodeoxycholate [cytosol]
   Genes: SLCO1B3 or SLCO1B1
   Evidence: PMID 19131563 Closed in the default model.

274. MAR06096
   HCO3- [cytosol] + thyroxine [extracellular] -> HCO3- [extracellular] + thyroxine [cytosol]
   Genes: SLCO1A2 or SLCO4A1 or SLCO1B1 or SLCO1C1 Closed in the default model.

275. MAR06055
   thyroxine [cytosol] <-> thyroxine [extracellular]
   Genes: SLCO4A1 or SLCO1B1 or SLCO1C1 or SLC16A2 or SLCO3A1
   Evidence: PMID 12883891, 12856180, 11023036, 1554704, 18021224, 4553030, 793184, 8725559, 8781017, 12739169

276. MAR06097
   GSH [cytosol] + HCO3- [cytosol] + thyroxine [extracellular] -> GSH [extracellular] + HCO3- [extracellular] + thyroxine [cytosol]
   Genes: SLCO1A2 and SLCO1B3
   Evidence: PMID 11076394, 11076396, 14579113 Closed in the default model.

277. MAR06111
   glutathionyl-leukotriene C4 [cytosol] + HCO3- [cytosol] + thyroxine [extracellular] -> glutathionyl-leukotriene C4 [extracellular] + HCO3- [extracellular] + thyroxine [cytosol]
   Genes: SLCO1A2 and SLCO1B3
   Evidence: PMID 14579113, 11076396 Closed in the default model.

278. MAR06112
   HCO3- [cytosol] + S-glutathionyl-2-4-dinitrobenzene [cytosol] + thyroxine [extracellular] -> HCO3- [extracellular] + S-glutathionyl-2-4-dinitrobenzene [extracellular] + thyroxine [cytosol]
   Genes: SLCO1A2 and SLCO1B3
   Evidence: PMID 14579113, 11076396 Closed in the default model.

279. MAR06113
   HCO3- [cytosol] + S-glutathionyl-ethacrynic acid [cytosol] + thyroxine [extracellular] -> HCO3- [extracellular] + S-glutathionyl-ethacrynic acid [extracellular] + thyroxine [cytosol]
   Genes: SLCO1A2 and SLCO1B3
   Evidence: PMID 14579113, 11076396 Closed in the default model.

280. MAR06098
   HCO3- [cytosol] + triiodothyronine [extracellular] -> HCO3- [extracellular] + triiodothyronine [cytosol]
   Genes: SLCO1A2 or SLCO4A1 or SLCO1B3 or SLCO1B1 or SLCO1C1 Closed in the default model.

281. MAR06056
   triiodothyronine [cytosol] <-> triiodothyronine [extracellular]
   Genes: SLC16A2
   Evidence: PMID 12883891, 12856180, 11023036, 1554704, 18021224, 4553030, 793184, 8725559, 8781017, 12739169

282. MAR06099
   GSH [cytosol] + HCO3- [cytosol] + triiodothyronine [extracellular] -> GSH [extracellular] + HCO3- [extracellular] + triiodothyronine [cytosol]
   Genes: SLCO1A2 and SLCO1B3
   Evidence: PMID 11076394, 11076396, 14579113 Closed in the default model.

283. MAR06797
   triiodothyronine [cytosol] -> triiodothyronine [endoplasmic reticulum] Closed in the default model.

284. MAR06114
   glutathionyl-leukotriene C4 [cytosol] + HCO3- [cytosol] + triiodothyronine [extracellular] -> glutathionyl-leukotriene C4 [extracellular] + HCO3- [extracellular] + triiodothyronine [cytosol]
   Genes: SLCO1A2 and SLCO1B3
   Evidence: PMID 14579113, 11076396 Closed in the default model.

285. MAR06115
   HCO3- [cytosol] + S-glutathionyl-2-4-dinitrobenzene [cytosol] + triiodothyronine [extracellular] -> HCO3- [extracellular] + S-glutathionyl-2-4-dinitrobenzene [extracellular] + triiodothyronine [cytosol]
   Genes: SLCO1A2 and SLCO1B3
   Evidence: PMID 14579113, 11076396 Closed in the default model.

286. MAR06116
   HCO3- [cytosol] + S-glutathionyl-ethacrynic acid [cytosol] + triiodothyronine [extracellular] -> HCO3- [extracellular] + S-glutathionyl-ethacrynic acid [extracellular] + triiodothyronine [cytosol]
   Genes: SLCO1A2 and SLCO1B3
   Evidence: PMID 14579113, 11076396 Closed in the default model.

287. MAR06101
   HCO3- [cytosol] + prostaglandin E2 [extracellular] -> HCO3- [extracellular] + prostaglandin E2 [cytosol]
   Genes: SLCO1A2 or SLCO4A1 or SLCO2A1 or SLCO3A1 Closed in the default model.

288. MAR08935
   ATP [cytosol] + H2O [cytosol] + prostaglandin E2 [cytosol] -> ADP [cytosol] + H+ [cytosol] + Pi [cytosol] + prostaglandin E2 [extracellular]
   Genes: ABCC4

289. MAR06102
   GSH [cytosol] + HCO3- [cytosol] + prostaglandin E2 [extracellular] -> GSH [extracellular] + HCO3- [extracellular] + prostaglandin E2 [cytosol]
   Genes: SLCO1A2 and SLCO1B3
   Evidence: PMID 11076394, 11076396, 14579113 Closed in the default model.

290. Transport of Prostaglandin E2, Endoplasmatic Reticulum, EC 6.2.1.2
   prostaglandin E2 [endoplasmic reticulum] <-> prostaglandin E2 [cytosol]

291. MAR06120
   glutathionyl-leukotriene C4 [cytosol] + HCO3- [cytosol] + prostaglandin E2 [extracellular] -> glutathionyl-leukotriene C4 [extracellular] + HCO3- [extracellular] + prostaglandin E2 [cytosol]
   Genes: SLCO1A2 and SLCO1B3
   Evidence: PMID 14579113, 11076396 Closed in the default model.

292. MAR06121
   HCO3- [cytosol] + prostaglandin E2 [extracellular] + S-glutathionyl-2-4-dinitrobenzene [cytosol] -> HCO3- [extracellular] + prostaglandin E2 [cytosol] + S-glutathionyl-2-4-dinitrobenzene [extracellular]
   Genes: SLCO1A2 and SLCO1B3
   Evidence: PMID 14579113, 11076396 Closed in the default model.

293. MAR06122
   HCO3- [cytosol] + prostaglandin E2 [extracellular] + S-glutathionyl-ethacrynic acid [cytosol] -> HCO3- [extracellular] + prostaglandin E2 [cytosol] + S-glutathionyl-ethacrynic acid [extracellular]
   Genes: SLCO1A2 and SLCO1B3
   Evidence: PMID 14579113, 11076396 Closed in the default model.

294. MAR06246
   prostaglandin E2 [extracellular] -> prostaglandin E2 [cytosol]
   Genes: SLC22A2 or SLC22A3 or SLCO2A1 or SLC22A1 or SLCO3A1
   Evidence: PMID 12883891, 12856180, 11023036, 1554704, 18021224, 4553030, 793184, 8725559, 8781017, 12739169

295. MAR06103
   GSH [cytosol] + HCO3- [cytosol] + leukotriene C4 [extracellular] -> GSH [extracellular] + HCO3- [extracellular] + leukotriene C4 [cytosol]
   Genes: SLCO1B1
   Evidence: PMID 11076394, 11076396, 14579113 Closed in the default model.

296. MAR01082
   leukotriene C4 [cytosol] -> leukotriene C4 [extracellular]
   Genes: ABCC1
   Evidence: PMID 2753893, 10064732

297. MAR06126
   glutathionyl-leukotriene C4 [cytosol] + HCO3- [cytosol] + leukotriene C4 [extracellular] -> glutathionyl-leukotriene C4 [extracellular] + HCO3- [extracellular] + leukotriene C4 [cytosol]
   Genes: SLCO1B1
   Evidence: PMID 14579113, 11076396 Closed in the default model.

298. MAR06127
   HCO3- [cytosol] + leukotriene C4 [extracellular] + S-glutathionyl-2-4-dinitrobenzene [cytosol] -> HCO3- [extracellular] + leukotriene C4 [cytosol] + S-glutathionyl-2-4-dinitrobenzene [extracellular]
   Genes: SLCO1B1
   Evidence: PMID 14579113, 11076396 Closed in the default model.

299. MAR06128
   HCO3- [cytosol] + leukotriene C4 [extracellular] + S-glutathionyl-ethacrynic acid [cytosol] -> HCO3- [extracellular] + leukotriene C4 [cytosol] + S-glutathionyl-ethacrynic acid [extracellular]
   Genes: SLCO1B1
   Evidence: PMID 14579113, 11076396 Closed in the default model.

300. MAR08551
   HCO3- [cytosol] + leukotriene C4 [extracellular] -> HCO3- [extracellular] + leukotriene C4 [cytosol]
   Genes: SLCO1B3 or SLCO1B1 Closed in the default model.

301. Leukotriene Transport by ABCa8
   ATP [cytosol] + H2O [cytosol] + leukotriene C4 [extracellular] -> ADP [cytosol] + H+ [cytosol] + leukotriene C4 [cytosol] + Pi [cytosol]
   Genes: ABCA8 Closed in the default model.

302. MAR06104
   bilirubin-bisglucuronoside [extracellular] + GSH [cytosol] + HCO3- [cytosol] -> bilirubin-bisglucuronoside [cytosol] + GSH [extracellular] + HCO3- [extracellular]
   Genes: SLCO1B1
   Evidence: PMID 11076394, 11076396, 14579113 Closed in the default model.

303. MAR06250
   bilirubin-bisglucuronoside [cytosol] <-> bilirubin-bisglucuronoside [extracellular]
   Genes: SLC22A10
   Evidence: PMID 12883891, 12856180, 11023036, 1554704, 18021224, 4553030, 793184, 8725559, 8781017, 12739169

304. MAR06136
   bilirubin-bisglucuronoside [extracellular] + glutathionyl-leukotriene C4 [cytosol] + HCO3- [cytosol] -> bilirubin-bisglucuronoside [cytosol] + glutathionyl-leukotriene C4 [extracellular] + HCO3- [extracellular]
   Genes: SLCO1B1
   Evidence: PMID 14579113, 11076396 Closed in the default model.

305. Glucuronidated Compound Transport
   bilirubin-bisglucuronoside [cytosol] <-> bilirubin-bisglucuronoside [endoplasmic reticulum]

306. MAR01895
   ATP [endoplasmic reticulum] + bilirubin-bisglucuronoside [endoplasmic reticulum] + H2O [endoplasmic reticulum] -> ADP [endoplasmic reticulum] + bilirubin-bisglucuronoside [extracellular] + H+ [endoplasmic reticulum] + Pi [endoplasmic reticulum]
   Genes: ABCC2 or ABCC1 or ABCC3
   Evidence: PMID 16983557, 16847695 Closed in the default model.

307. MAR06137
   bilirubin-bisglucuronoside [extracellular] + HCO3- [cytosol] + S-glutathionyl-2-4-dinitrobenzene [cytosol] -> bilirubin-bisglucuronoside [cytosol] + HCO3- [extracellular] + S-glutathionyl-2-4-dinitrobenzene [extracellular]
   Genes: SLCO1B1
   Evidence: PMID 14579113, 11076396 Closed in the default model.

308. MAR06138
   bilirubin-bisglucuronoside [extracellular] + HCO3- [cytosol] + S-glutathionyl-ethacrynic acid [cytosol] -> bilirubin-bisglucuronoside [cytosol] + HCO3- [extracellular] + S-glutathionyl-ethacrynic acid [extracellular]
   Genes: SLCO1B1
   Evidence: PMID 14579113, 11076396 Closed in the default model.

309. MAR08631
   bilirubin-bisglucuronoside [extracellular] + HCO3- [cytosol] -> bilirubin-bisglucuronoside [cytosol] + HCO3- [extracellular]
   Genes: SLCO1B1 Closed in the default model.

310. MAR06105
   GSH [cytosol] + HCO3- [cytosol] + thromboxane B2 [extracellular] -> GSH [extracellular] + HCO3- [extracellular] + thromboxane B2 [cytosol]
   Genes: SLCO1B1
   Evidence: PMID 11076394, 11076396, 14579113 Closed in the default model.

311. MAR06253
   thromboxane B2 [cytosol] <-> thromboxane B2 [extracellular]
   Genes: SLC22A10
   Evidence: PMID 12883891, 12856180, 11023036, 1554704, 18021224, 4553030, 793184, 8725559, 8781017, 12739169

312. MAR06145
   glutathionyl-leukotriene C4 [cytosol] + HCO3- [cytosol] + thromboxane B2 [extracellular] -> glutathionyl-leukotriene C4 [extracellular] + HCO3- [extracellular] + thromboxane B2 [cytosol]
   Genes: SLCO1B1
   Evidence: PMID 14579113, 11076396 Closed in the default model.

313. Transport of Thromboxane B2
   thromboxane B2 [cytosol] -> thromboxane B2 [endoplasmic reticulum] Closed in the default model.